Cysteine Metabolism in Saccharomyces cerevisiae S288C
Subsystem of 160422_test (tlawrence3/Tasmanian-Devil), a genome-scale metabolic model of Saccharomyces cerevisiae S288C. It holds 5 reactions and 8 genes.
The model file names no subsystems; reactions are grouped by the subsystem or pathway that their identifiers have in BiGG, VMH, KEGG or MetaCyc, so a group may be only a fragment of its pathway.

1. Sulfate adenylyltransferase  ADP (R_SLFAT), EC 2.7.7.5
   ADP + H + Sulfate <=> Adenosine 5 phosphosulfate + Phosphate  (cytosol)
   Genes: APA1 [YCL050C]

2. Adenylyl-sulfate kinase (R_ADSK), EC 2.7.1.25
   Adenosine 5 phosphosulfate + ATP => ADP + H + 3 Phosphoadenylyl sulfate  (cytosol)
   Genes: MET14 [YKL001C]

3. Phosphoadenylyl-sulfate reductase (thioredoxin) (R_PAPSR), EC 1.8.4.8
   3 Phosphoadenylyl sulfate + Reduced_thioredoxin => 2 H + Adenosine 3 5 bisphosphate + Sulfite + Oxidized_thioredoxin  (cytosol)
   Genes: (MET16 [YPR167C] and TRX1 [YLR043C]) or (MET16 [YPR167C] and TRX2 [YGR209C])

4. 3',5'-bisphosphate nucleotidase (R_BPNT), EC 3.1.3.7, 3.1.3.97
   H2O + Adenosine 3 5 bisphosphate => AMP + Phosphate  (cytosol)
   Genes: MET22 [YOL064C]

5. Sulfite reductase (NADPH2) (R_SULR), EC 1.8.1.2
   3 H2O + Hydrogen_sulfide + 3 NADP+ <=> 5 H + 3 Nicotinamide adenine dinucleotide phosphate reduced + Sulfite  (cytosol)
   Genes: MET10 [YFR030W] or MET5 [YJR137C]

Genes: MET14, MET22, MET16, TRX1, TRX2, APA1, MET10, MET5